The Consensus Genome-Scale Metabolic Model of Yeast (hongzhonglu/digital_cell_course): Glutathione metabolism
Organism: Saccharomyces cerevisiae S288C
11 reactions and 21 genes.

1. hydrogen peroxide reductase (thioredoxin), EC 1.11.1.15
   H+ + hydrogen peroxide + TRX1 => 2 H2O + TRX1 disulphide  (peroxisome)
   Genes: (TRX2 and AHP1) or (TRX1 and AHP1)
   Evidence: PMID 14640681
   Note: MetaNetX ID curated (PR #220) | model.S(608,437) curated (PR #222)

2. thioredoxin, EC 1.11.1.15
   H+ + hydrogen peroxide + TRX1 => 2 H2O + TRX1 disulphide  (nucleus)
   Genes: (TRX2 and DOT5) or (DOT5 and TRX1)
   Evidence: PMID 12730197
   Note: MetaNetX ID curated (PR #220) | model.S(607,795) curated (PR #222)

3. thioredoxin reductase (NADPH), EC 1.8.1.9
   NADPH + TRX1 disulphide => NADP(+) + TRX1  (cytoplasm)
   Genes: (TRR1 and TRX2) or (TRR1 and TRX1) or TRR1
   Note: alternative MetaNetX ID MNXR137353 (PR #220) | model.S(601,796) curated (PR #222)

4. Glutathione S-transferase 1 (EC 2.5.1.18) (GST-I)
   RX + glutathione <=> HX + R-S-glutathione  (endoplasmic reticulum)
   Genes: GTT1
   Note: added after new annotation (PR #142) | MetaNetX ID curated (PR #220)

5. L-cysteinylglycine dipeptidase, EC 3.4.13.-
   H2O + L-cysteinylglycine <=> L-cysteine + L-glycine  (cytoplasm)
   Genes: DUG1
   Note: added after new annotation (PR #142)

6. glutathione synthetase, EC 6.3.2.3
   ATP + L-gamma-glutamyl-L-cysteine + L-glycine => ADP + glutathione + H+ + phosphate  (cytoplasm)
   Genes: GSH2

7. glutathione peridoxase, EC 1.11.1.15, 1.11.1.9
   2 glutathione + hydrogen peroxide => glutathione disulfide + 2 H2O  (cytoplasm)
   Genes: URE2 or GPX2 or GRX1 or GRX2 or HYR1 or GPX1
   Note: rxnDirection curated (PR #227)

8. glutathione oxidoreductase, EC 1.8.1.7
   glutathione disulfide + H+ + NADPH => 2 glutathione + NADP(+)  (cytoplasm)
   Genes: (GRX1 and GLR1) or (GRX3 and GLR1) or (GRX2 and GLR1) or (GRX4 and GLR1)

9. Glutathione S-transferase 1 (EC 2.5.1.18) (GST-I)
   glutathione + RX <=> HX + R-S-glutathione  (cytoplasm)
   Genes: GTO3 or ECM4
   Note: added after new annotation (PR #142) | MetaNetX ID curated (PR #220)

10. Cys-Gly metallodipeptidase DUG1 (EC 3.4.13.-) (Deficient in utilization of glutathione protein 1) (GSH degradosomal complex subunit DUG1)
   H2O + R-S-Cysteinylglycine <=> L-glycine + S-Substituted L-cysteine  (cytoplasm)
   Genes: DUG1
   Note: added after new annotation (PR #142)

11. S-adenosylmethioninamine:cadaverine 3-aminopropyltransferase, EC 2.5.1.16
   S-adenosylmethioninamine + cadaverine => 5'-S-methyl-5'-thioadenosine + H+ + aminopropylcadaverine  (cytoplasm)
   Genes: SPE3 or SPE4
   Note: New rxns from databases curation (PR #304)

Genes: GRX1, GLR1, GRX3, GRX2, GRX4, URE2, GPX2, HYR1, GPX1, GSH2, TRX2, AHP1, TRX1, DOT5, TRR1, GTT1, GTO3, ECM4, DUG1, SPE3, SPE4